One subsystem of Prevotella ruminicola (ewi-byte/CowmunityModel), a genome-scale metabolic model of an organism or community that the file does not name: 4 reactions and 5 genes.
The model file names no subsystems; reactions are grouped by the subsystem or pathway that their identifiers have in BiGG, VMH, KEGG or MetaCyc, so a group may be only a fragment of its pathway.

reaction | equation | compartment | EC | gene rule | PMID
glutamate_racemase | L-Glutamate <=> D-Glutamate | cytosol_0 | 5.1.1.3 | fig|81582.3.peg.1247 or fig|81582.3.peg.486 | -
D glutamate hydro lyase cyclizing 5 oxo D proline forming | D-Glutamate <=> H2O + 5-Oxo-D-proline | cytosol_0 | 4.2.1.48 | fig|81582.3.peg.333 | -
UDP-N-acetylmuramoyl-L-alanine:D-glutamate ligase(ADP-forming) | ATP + D-Glutamate + UDP-N-acetylmuramoyl-L-alanine => ADP + Phosphate + H+ + UDP-N-acetylmuramoyl-L-alanyl-D-glutamate | cytosol_0 | 6.3.2.9 | fig|81582.3.peg.1289 | -
UDP-N-acetylmuramate:L-alanine ligase (ADP-forming) | ATP + L-Alanine + UDP-MurNAc => ADP + Phosphate + H+ + UDP-N-acetylmuramoyl-L-alanine | cytosol_0 | 6.3.2.8 | fig|81582.3.peg.1292 | -

Subsystem: D-Glutamine and D-glutamate metabolism